BH (cumbof/muODE): tetrahydromethanopterin biosynthesis
Organism: an organism or community that the file does not name
4 reactions and 2 genes.

1. 2-amino-4-hydroxy-6-(D-erythro-1,2,3-trihydroxypropyl)-7,8-dihydropteridine glycolaldehyde-lyase (rxn02504_c0), EC 4.1.2.25
   Dihydroneopterin -> Glycolaldehyde + 6-hydroxymethyl dihydropterin  (cytosol)
   Genes: CP136423_1_2355

2. ATP:2-amino-4-hydroxy-6-hydroxymethyl-7,8-dihydropteridine 6'-pyrophosphotransferase (rxn02503_c0), EC 2.7.6.3
   ATP + 6-hydroxymethyl dihydropterin -> H+ + AMP + 2-Amino-4-hydroxy-6-hydroxymethyl-7-8-dihydropteridinediphosphate  (cytosol)
   Genes: CP136423_1_2355

3. 2-amino-4-hydroxy-6-hydroxymethyldihydropteridine diphosphokinase (rxn45543_c0), EC 2.7.6.3
   ATP + 2-amino-6-[1-hydroxyethyl]-7-methyl-7,8-dihydropterin -> 2 H+ + AMP + [1-(2-amino-7-methyl-4-oxo-7,8-dihydro-3H-pteridin-6-yl)]ethyl diphosphate  (cytosol)
   Genes: CP136423_1_2355

4. 7,8-dihydropterin-6-yl-methyl-4-(?-D-ribofuranosyl)aminobenzene 5'-phosphate synthase (rxn46822_c0), EC 2.5.1.105
   [1-(2-amino-7-methyl-4-oxo-7,8-dihydro-3H-pteridin-6-yl)]ethyl diphosphate + (1S)-1-(4-aminophenyl)-1,4-anhydro-5-O-phosphonato-D-ribitol -> PPi + [1-(2-amino-7-methyl-4-oxo-7,8-dihydro-3H-pteridin-6-yl)]ethyl-4-(beta-D-ribofuranosyl)aminobenzene 5'-phosphate  (cytosol)
   Genes: CP136423_1_2650

Genes: CP136423_1_2355, CP136423_1_2650